Sphingomonas_sp__Leaf357_SEED_model (roschlec/phdproject): Tryptophan metabolism
Organism: Sphingomonas sp. Leaf357
9 reactions and 8 genes.
The model file names no subsystems; reactions are grouped by the subsystem or pathway that their identifiers have in BiGG, VMH, KEGG or MetaCyc, so a group may be only a fragment of its pathway.

1. 5-Hydroxykynurenamine decarboxy-lyase, EC 4.1.1.28
   CO2 + 5-Hydroxykynurenamine <-> H+ + 5-Hydroxykynurenine  (cytosol_0)
   Genes: fig|1736350.4.peg.685

2. 3-Hydroxy-L-kynurenine hydrolase, EC 3.7.1.3
   H2O + 3-Hydroxy-L-kynurenine -> L-Alanine + H+ + 3-Hydroxyanthranilate  (cytosol_0)
   Genes: fig|1736350.4.peg.2483

3. Hydorogen-peroxide:hydrogen-peroxide oxidoreductase, EC 1.11.1.21, 1.11.1.6
   4 O2 + 2 3-Hydroxyanthranilate <-> 2 H2O2 + 2 H+ + 2 O2- + Cinnavalininate  (cytosol_0)
   Genes: fig|1736350.4.peg.726 or fig|1736350.4.peg.1055 or fig|1736350.4.peg.1231

4. L-Tryptophan decarboxy-lyase, EC 4.1.1.105, 4.1.1.28
   L-Tryptophan + H+ -> CO2 + Tryptamine  (cytosol_0)
   Genes: fig|1736350.4.peg.685

5. rxn03366, EC 1.2.1.-
   H2O + NADP + 5-(2'-Formylethyl)-4,6-dihydroxypicolinate <-> NADPH + 2 H+ + 5-(2'-Carboxyethyl)-4,6-dihydroxypicolinate  (cytosol_0)
   Genes: fig|1736350.4.peg.1948

6. rxn03365, EC 1.2.1.-
   H2O + NAD + 5-(2'-Formylethyl)-4,6-dihydroxypicolinate <-> NADH + 2 H+ + 5-(2'-Carboxyethyl)-4,6-dihydroxypicolinate  (cytosol_0)
   Genes: fig|1736350.4.peg.1948

7. 5-Hydroxy-L-tryptophan decarboxy-lyase, EC 4.1.1.28
   H+ + 5-Hydroxy-L-tryptophan <-> CO2 + Serotonin  (cytosol_0)
   Genes: fig|1736350.4.peg.685

8. Indole-3-acetamide amidohydrolase, EC 3.5.1.4
   H2O + Indole-3-acetamide -> NH3 + Indoleacetate  (cytosol_0)
   Genes: fig|1736350.4.peg.3598

9. L-tryptophan:oxygen 2,3-oxidoreductase (decyclizing), EC 1.13.11.11, 1.13.11.52
   O2 + L-Tryptophan -> N-Formylkynurenine  (cytosol_0)
   Genes: fig|1736350.4.peg.2484 or fig|1736350.4.peg.2484

Genes: fig|1736350.4.peg.726, fig|1736350.4.peg.1055, fig|1736350.4.peg.1231, fig|1736350.4.peg.685, fig|1736350.4.peg.2483, fig|1736350.4.peg.1948, fig|1736350.4.peg.3598, fig|1736350.4.peg.2484